Nucleotide metabolism - Mycobacterium sp. MCS
KEGG pathway mmc01232
Organism: Mycobacterium sp. MCS (Prokaryotes > Bacteria > Actinomycetota > Mycobacterium)
Genes are placed on KEGG's reference pathway by orthology. The organism may not use every step.
Class: Pathway map

## Deoxyribonucleotide biosynthesis, ADP/GDP/CDP/UDP => dATP/dGTP/dCTP/dUTP (module M00053, complete in this genome)
(1) ADP => dADP. dADP + Thioredoxin disulfide + H2O <=> Thioredoxin + ADP (R02017, EC 1.17.4.1). Catalysed by ribonucleoside-diphosphate reductase alpha chain: Mmcs_1085, Mmcs_1817; ribonucleoside-diphosphate reductase beta chain: Mmcs_1828, Mmcs_4214.
(2) dADP <=> dATP. ATP + dADP <=> ADP + dATP (R01137, EC 2.7.4.6). Catalysed by nucleoside-diphosphate kinase: Mmcs_3552.
(3) New starting compound: GDP => dGDP. dGDP + Thioredoxin disulfide + H2O <=> GDP + Thioredoxin (R02019, EC 1.17.4.1). Catalysed by ribonucleoside-diphosphate reductase alpha chain: Mmcs_1085, Mmcs_1817; ribonucleoside-diphosphate reductase beta chain: Mmcs_1828, Mmcs_4214.
(4) dGDP <=> dGTP. ATP + dGDP <=> ADP + dGTP (R01857, EC 2.7.4.6). Catalysed by nucleoside-diphosphate kinase: Mmcs_3552.
(5) New starting compound: CDP => dCDP. dCDP + Thioredoxin disulfide + H2O <=> Thioredoxin + CDP (R02024, EC 1.17.4.1). Catalysed by ribonucleoside-diphosphate reductase alpha chain: Mmcs_1085, Mmcs_1817; ribonucleoside-diphosphate reductase beta chain: Mmcs_1828, Mmcs_4214.
(6) dCDP <=> dCTP. ATP + dCDP <=> ADP + dCTP (R02326, EC 2.7.4.6). Catalysed by nucleoside-diphosphate kinase: Mmcs_3552.
(7) New starting compound: UDP <=> dUDP. dUDP + Thioredoxin disulfide + H2O <=> Thioredoxin + UDP (R02018, EC 1.17.4.1). Catalysed by ribonucleoside-diphosphate reductase alpha chain: Mmcs_1085, Mmcs_1817; ribonucleoside-diphosphate reductase beta chain: Mmcs_1828, Mmcs_4214.
(8) dUDP <=> dUTP. ATP + dUDP <=> ADP + dUTP (R02331, EC 2.7.4.6). Catalysed by nucleoside-diphosphate kinase: Mmcs_3552.

## Pyrimidine deoxyribonucleotide biosynthesis, UDP => dTTP (module M00938, complete in this genome)
(1) UDP <=> dUDP. Reaction R02018 (Mmcs_1085, Mmcs_1817, Mmcs_1828, Mmcs_4214), as in step 7 of module M00053.
(2) dUDP <=> dUTP. Reaction R02331 (Mmcs_3552), as in step 8 of module M00053.
(3) dUTP => dUMP. dUTP + H2O <=> dUMP + Diphosphate (R02100, EC 3.6.1.23). Catalysed by dUTP diphosphatase: Mmcs_2191.
(4) dUMP => dTMP. dUMP + 5,10-Methylenetetrahydrofolate <=> Dihydrofolate + dTMP (R02101, EC 2.1.1.45). Catalysed by thymidylate synthase: Mmcs_2112. Alternatively: 5,10-Methylenetetrahydrofolate + dUMP + NADPH + H+ <=> Tetrahydrofolate + dTMP + NADP+ (R06613, EC 2.1.1.148). Catalysed by thymidylate synthase (FAD): Mmcs_2115.
(5) dTMP => dTDP. ATP + dTMP <=> ADP + dTDP (R02094, EC 2.7.4.9). Catalysed by dTMP kinase: Mmcs_1346.
(6) dTDP <=> dTTP. ATP + dTDP <=> ADP + dTTP (R02093, EC 2.7.4.6). Catalysed by nucleoside-diphosphate kinase: Mmcs_3552.

## Guanine ribonucleotide biosynthesis, IMP => GDP,GTP (module M00050, complete in this genome)
(1) IMP => Xanthosine 5'-phosphate. IMP + NAD+ + H2O <=> Xanthosine 5'-phosphate + NADH + H+ (R01130, EC 1.1.1.205). Catalysed by IMP dehydrogenase: Mmcs_1167, Mmcs_1168.
(2) Xanthosine 5'-phosphate => GMP. ATP + Xanthosine 5'-phosphate + Ammonia <=> AMP + Diphosphate + GMP (R01230, EC 6.3.5.2). Catalysed by GMP synthase (glutamine-hydrolysing): Mmcs_1173. Alternatively: ATP + Xanthosine 5'-phosphate + L-Glutamine + H2O <=> AMP + Diphosphate + GMP + L-Glutamate (R01231, EC 6.3.5.2). Catalysed by GMP synthase (glutamine-hydrolysing): Mmcs_1173.
(3) GMP <=> GDP. ATP + GMP <=> ADP + GDP (R00332, EC 2.7.4.8). Catalysed by guanylate kinase: Mmcs_2370.
(4) GDP <=> GTP. ATP + GDP <=> ADP + GTP (R00330, EC 2.7.4.6). Catalysed by nucleoside-diphosphate kinase: Mmcs_3552.

## Pyrimidine ribonucleotide biosynthesis, UMP => UDP/UTP,CDP/CTP (module M00052, complete in this genome)
(1) UMP <=> UDP. ATP + UMP <=> ADP + UDP (R00158, EC 2.7.4.22). Catalysed by uridylate kinase: Mmcs_2003.
(2) UDP <=> UTP. ATP + UDP <=> ADP + UTP (R00156, EC 2.7.4.6). Catalysed by nucleoside-diphosphate kinase: Mmcs_3552.
(3) UTP => CTP. ATP + UTP + Ammonia <=> ADP + Orthophosphate + CTP (R00571, EC 6.3.4.2). Catalysed by CTP synthase: Mmcs_2944. Alternatively: ATP + UTP + L-Glutamine + H2O <=> ADP + Orthophosphate + CTP + L-Glutamate (R00573, EC 6.3.4.2). Catalysed by CTP synthase: Mmcs_2944.
(4) CTP <=> CDP. ATP + CDP <=> ADP + CTP (R00570, EC 2.7.4.6). Catalysed by nucleoside-diphosphate kinase: Mmcs_3552.

## Adenine ribonucleotide degradation, AMP => Urate (module M00958, complete in this genome)
(1) AMP => IMP. Reaction R00181. No gene is listed for this step.
(2) IMP => Inosine. IMP + H2O <=> Inosine + Orthophosphate (R01126, EC 3.1.3.5). Catalysed by 5'-nucleotidase: Mmcs_1975.
(3) From the substrate of step 1: AMP => Adenosine. AMP + H2O <=> Adenosine + Orthophosphate (R00183, EC 3.1.3.5). Catalysed by 5'-nucleotidase: Mmcs_1975.
(4) Adenosine => Inosine. Adenosine + H2O <=> Inosine + Ammonia (R01560, EC 3.5.4.4). Catalysed by adenosine deaminase: Mmcs_1233; purine-nucleoside/S-methyl-5'-thioadenosine phosphorylase / adenosine deaminase: Mmcs_3252.
(5) Inosine <=> Hypoxanthine. Inosine + Orthophosphate <=> Hypoxanthine + alpha-D-Ribose 1-phosphate (R01863, EC 2.4.2.1). Catalysed by purine-nucleoside phosphorylase: Mmcs_1244; purine-nucleoside/S-methyl-5'-thioadenosine phosphorylase / adenosine deaminase: Mmcs_3252.
(6) Hypoxanthine => Xanthine. Hypoxanthine + NAD+ + H2O <=> Xanthine + NADH + H+ (R01768, EC 1.17.1.4). Catalysed by xanthine dehydrogenase YagR molybdenum-binding subunit: Mmcs_0437; xanthine dehydrogenase YagS FAD-binding subunit: Mmcs_0438; xanthine dehydrogenase YagT iron-sulfur-binding subunit: Mmcs_0439.
(7) Xanthine => Urate. Xanthine + NAD+ + H2O <=> Urate + NADH + H+ (R02103, EC 1.17.1.4). Catalysed by xanthine dehydrogenase YagR molybdenum-binding subunit: Mmcs_0437; xanthine dehydrogenase YagS FAD-binding subunit: Mmcs_0438; xanthine dehydrogenase YagT iron-sulfur-binding subunit: Mmcs_0439.

## Adenine ribonucleotide biosynthesis, IMP => ADP,ATP (module M00049, complete in this genome)
(1) IMP => N6-(1,2-Dicarboxyethyl)-AMP. GTP + IMP + L-Aspartate <=> GDP + Orthophosphate + N6-(1,2-Dicarboxyethyl)-AMP (R01135, EC 6.3.4.4). Catalysed by adenylosuccinate synthase: Mmcs_0515.
(2) N6-(1,2-Dicarboxyethyl)-AMP => AMP. N6-(1,2-Dicarboxyethyl)-AMP <=> Fumarate + AMP (R01083, EC 4.3.2.2). Catalysed by adenylosuccinate lyase: Mmcs_4566.
(3) AMP <=> ADP. ATP + AMP <=> 2 ADP (R00127, EC 2.7.4.3). Catalysed by adenylate kinase: Mmcs_1047.
(4) ADP <=> ATP. ATP + NDP <=> ADP + Nucleoside triphosphate (R00331, EC 2.7.4.6). Catalysed by nucleoside-diphosphate kinase: Mmcs_3552.

## Guanine ribonucleotide degradation, GMP => Urate (module M00959, partly present)
(1) GMP => Guanosine. GMP + H2O <=> Guanosine + Orthophosphate (R01227, EC 3.1.3.5). Catalysed by 5'-nucleotidase: Mmcs_1975.
(2) Guanosine <=> Guanine. Guanosine + Orthophosphate <=> Guanine + alpha-D-Ribose 1-phosphate (R02147, EC 2.4.2.1). Catalysed by purine-nucleoside phosphorylase: Mmcs_1244; purine-nucleoside/S-methyl-5'-thioadenosine phosphorylase / adenosine deaminase: Mmcs_3252.
(3) Guanine => Xanthine. Reaction R01676. No gene is listed for this step.
(4) Xanthine => Urate. Reaction R02103 (Mmcs_0437, Mmcs_0438, Mmcs_0439), as in step 7 of module M00958.

## Further reactions
- Adenine <=> AMP. AMP + Diphosphate <=> Adenine + 5-Phospho-alpha-D-ribose 1-diphosphate (R00190, EC 2.4.2.7). Catalysed by adenine phosphoribosyltransferase: Mmcs_2279.
- Hypoxanthine => IMP. IMP + Diphosphate <=> Hypoxanthine + 5-Phospho-alpha-D-ribose 1-diphosphate (R01132, EC 2.4.2.8). Catalysed by hypoxanthine phosphoribosyltransferase: Mmcs_4775.
- GMP => IMP. IMP + Ammonia + NADP+ <=> GMP + NADPH + H+ (R01134, EC 1.7.1.7). Catalysed by GMP reductase: Mmcs_2813.
- dGTP => Deoxyguanosine. dGTP + H2O <=> Deoxyguanosine + Triphosphate (R01856, EC 3.1.5.1). Catalysed by dGTPase: Mmcs_3443.
- dGMP => Deoxyguanosine. dGMP + H2O <=> Deoxyguanosine + Orthophosphate (R01968, EC 3.1.3.5). Catalysed by 5'-nucleotidase: Mmcs_1975.
- Deoxyguanosine <=> Guanine. Deoxyguanosine + Orthophosphate <=> Guanine + 2-Deoxy-D-ribose 1-phosphate (R01969, EC 2.4.2.1). Catalysed by purine-nucleoside phosphorylase: Mmcs_1244.
- Guanine => GMP. GMP + Diphosphate <=> Guanine + 5-Phospho-alpha-D-ribose 1-diphosphate (R01229, EC 2.4.2.8). Catalysed by hypoxanthine phosphoribosyltransferase: Mmcs_4775.
- dGMP <=> dGDP. ATP + dGMP <=> ADP + dGDP (R02090, EC 2.7.4.8). Catalysed by guanylate kinase: Mmcs_2370.
- Cytosine => Uracil. Cytosine + H2O <=> Uracil + Ammonia (R00974, EC 3.5.4.1). Catalysed by cytosine/creatinine deaminase: Mmcs_3601.
- Uracil => UMP. UMP + Diphosphate <=> Uracil + 5-Phospho-alpha-D-ribose 1-diphosphate (R00966, EC 2.4.2.9). Catalysed by uracil phosphoribosyltransferase: Mmcs_1240, Mmcs_5192; pyrimidine operon attenuation protein / uracil phosphoribosyltransferase: Mmcs_2362.
- UMP => Uridine. UMP + H2O <=> Uridine + Orthophosphate (R00963, EC 3.1.3.5). Catalysed by 5'-nucleotidase: Mmcs_1975.
- CMP => Cytidine. CMP + H2O <=> Cytidine + Orthophosphate (R00511, EC 3.1.3.5). Catalysed by 5'-nucleotidase: Mmcs_1975.
- CMP <=> CDP. ATP + CMP <=> ADP + CDP (R00512, EC 2.7.4.25). Catalysed by CMP/dCMP kinase: Mmcs_2928.
- Cytidine => Uridine. Cytidine + H2O <=> Uridine + Ammonia (R01878, EC 3.5.4.5). Catalysed by cytidine deaminase: Mmcs_1231.
- dUMP => dUDP. ATP + dUMP <=> ADP + dUDP (R02098, EC 2.7.4.9). Catalysed by dTMP kinase: Mmcs_1346.
- dUMP => Deoxyuridine. dUMP + H2O <=> Deoxyuridine + Orthophosphate (R02102, EC 3.1.3.5). Catalysed by 5'-nucleotidase: Mmcs_1975.
- dCMP => Deoxycytidine. dCMP + H2O <=> Deoxycytidine + Orthophosphate (R01664, EC 3.1.3.5). Catalysed by 5'-nucleotidase: Mmcs_1975.
- dCMP <=> dCDP. ATP + dCMP <=> ADP + dCDP (R01665, EC 2.7.4.25). Catalysed by CMP/dCMP kinase: Mmcs_2928.
- Deoxycytidine => Deoxyuridine. Deoxycytidine + H2O <=> Deoxyuridine + Ammonia (R02485, EC 3.5.4.5). Catalysed by cytidine deaminase: Mmcs_1231.
- dCTP => dUTP. dCTP + H2O <=> dUTP + Ammonia (R02325, EC 3.5.4.13). Catalysed by dCTP deaminase: Mmcs_0430.
- dTMP => Thymidine. dTMP + H2O <=> Thymidine + Orthophosphate (R01569, EC 3.1.3.5). Catalysed by 5'-nucleotidase: Mmcs_1975.
- Thymidine <=> Thymine. Thymidine + Orthophosphate <=> Thymine + 2-Deoxy-D-ribose 1-phosphate (R01570, EC 2.4.2.4). Catalysed by thymidine phosphorylase: Mmcs_1232.
- dTTP => dTMP. dTTP + H2O <=> dTMP + Diphosphate (R11323, EC 3.6.1.9, 3.6.1.-). Catalysed by nucleoside triphosphate diphosphatase: Mmcs_4244; nucleoside triphosphate pyrophosphatase: Mmcs_1292.
- Inosine => Hypoxanthine. Inosine + H2O <=> Hypoxanthine + D-Ribose (R01770, EC 3.2.2.1). Catalysed by purine nucleosidase: Mmcs_1178.
- Adenosine <=> AMP. ATP + Adenosine <=> ADP + AMP (R00185, EC 2.7.1.20). Catalysed by adenosine kinase: Mmcs_3300.
- Adenosine => Adenine. Adenosine + H2O <=> Adenine + D-Ribose (R01245, EC 3.2.2.1). Catalysed by purine nucleosidase: Mmcs_1178.
- Adenosine <=> Adenine. Adenosine + Orthophosphate <=> Adenine + alpha-D-Ribose 1-phosphate (R01561, EC 2.4.2.1). Catalysed by purine-nucleoside phosphorylase: Mmcs_1244; purine-nucleoside/S-methyl-5'-thioadenosine phosphorylase / adenosine deaminase: Mmcs_3252.
- Xanthine => Xanthosine 5'-phosphate. Xanthosine 5'-phosphate + Diphosphate <=> Xanthine + 5-Phospho-alpha-D-ribose 1-diphosphate (R02142, EC 2.4.2.8). Catalysed by hypoxanthine phosphoribosyltransferase: Mmcs_4775.
- Xanthosine 5'-phosphate => Xanthosine. Xanthosine 5'-phosphate + H2O <=> Xanthosine + Orthophosphate (R02719, EC 3.1.3.5). Catalysed by 5'-nucleotidase: Mmcs_1975.
- Xanthosine => Xanthine. Xanthosine + H2O <=> Xanthine + D-Ribose (R02143, EC 3.2.2.1). Catalysed by purine nucleosidase: Mmcs_1178.
- Xanthosine <=> Xanthine. Xanthosine + Orthophosphate <=> Xanthine + alpha-D-Ribose 1-phosphate (R02297, EC 2.4.2.1). Catalysed by purine-nucleoside phosphorylase: Mmcs_1244.
- ATP => AMP. ATP + H2O <=> AMP + Diphosphate (R00087, EC 3.6.1.9). Catalysed by nucleoside triphosphate diphosphatase: Mmcs_4244.
- GTP => GMP. GTP + H2O <=> GMP + Diphosphate (R00426, EC 3.6.1.9). Catalysed by nucleoside triphosphate diphosphatase: Mmcs_4244.
- UTP => UMP. UTP + H2O <=> UMP + Diphosphate (R00662, EC 3.6.1.9, 3.6.1.-). Catalysed by nucleoside triphosphate diphosphatase: Mmcs_4244; nucleoside triphosphate pyrophosphatase: Mmcs_1292.
- CTP => CMP. CTP + H2O <=> CMP + Diphosphate (R00515, EC 3.6.1.9, 3.6.1.-). Catalysed by nucleoside triphosphate diphosphatase: Mmcs_4244; nucleoside triphosphate pyrophosphatase: Mmcs_1292.
- Guanosine => Guanine. Guanosine + H2O <=> Guanine + D-Ribose (R01677, EC 3.2.2.1). Catalysed by purine nucleosidase: Mmcs_1178.
- XTP => Xanthosine 5'-phosphate. XTP + H2O <=> Xanthosine 5'-phosphate + Diphosphate (R02720, EC 3.6.1.66). Catalysed by XTP/dITP diphosphohydrolase: Mmcs_3843.
- dIDP <=> dITP. ATP + dIDP <=> ADP + dITP (R03530, EC 2.7.4.6). Catalysed by nucleoside-diphosphate kinase: Mmcs_3552.
- dITP => 2'-Deoxyinosine 5'-phosphate. dITP + H2O <=> 2'-Deoxyinosine 5'-phosphate + Diphosphate (R03531, EC 3.6.1.66). Catalysed by XTP/dITP diphosphohydrolase: Mmcs_3843.
- 2'-Deoxyinosine 5'-phosphate => Deoxyinosine. 2'-Deoxyinosine 5'-phosphate + H2O <=> Deoxyinosine + Orthophosphate (R12958, EC 3.1.3.5). Catalysed by 5'-nucleotidase: Mmcs_1975.
- Deoxyinosine <=> Hypoxanthine. Deoxyinosine + Orthophosphate <=> Hypoxanthine + 2-Deoxy-D-ribose 1-phosphate (R02748, EC 2.4.2.1). Catalysed by purine-nucleoside phosphorylase: Mmcs_1244.
- IDP <=> ITP. ATP + IDP <=> ADP + ITP (R00722, EC 2.7.4.6). Catalysed by nucleoside-diphosphate kinase: Mmcs_3552.
- dAMP <=> dADP. ATP + dAMP <=> ADP + dADP (R01547, EC 2.7.4.3). Catalysed by adenylate kinase: Mmcs_1047.
- dAMP => Deoxyadenosine. dAMP + H2O <=> Deoxyadenosine + Orthophosphate (R02088, EC 3.1.3.5). Catalysed by 5'-nucleotidase: Mmcs_1975.
- Deoxyadenosine => Deoxyinosine. Deoxyadenosine + H2O <=> Deoxyinosine + Ammonia (R02556, EC 3.5.4.4). Catalysed by adenosine deaminase: Mmcs_1233.
- Deoxyadenosine <=> Adenine. Deoxyadenosine + Orthophosphate <=> Adenine + 2-Deoxy-D-ribose 1-phosphate (R02557, EC 2.4.2.1). Catalysed by purine-nucleoside phosphorylase: Mmcs_1244.

## Modules complete in this genome
- Adenine ribonucleotide biosynthesis, IMP => ADP,ATP (M00049)
- Guanine ribonucleotide biosynthesis, IMP => GDP,GTP (M00050)
- Pyrimidine ribonucleotide biosynthesis, UMP => UDP/UTP,CDP/CTP (M00052)
- Deoxyribonucleotide biosynthesis, ADP/GDP/CDP/UDP => dATP/dGTP/dCTP/dUTP (M00053)
- Pyrimidine deoxyribonucleotide biosynthesis, UDP => dTTP (M00938)
- Adenine ribonucleotide degradation, AMP => Urate (M00958)
